# Cardiolipin Biosynthesis CL(a-13:0/i-20:0/i-14:0/a-25:0) (SMP0047983, PW048889)

Organism: Homo sapiens
Category: Disease

## Summary
Cardiolipin (CL) is an important component of the inner mitochondrial membrane where it constitutes about 20% of the total lipid composition. It is essential for the optimal function of numerous enzymes that are involved in mitochondrial energy metabolism. (Wikipedia) Cardiolipin biosynthesis occurs mainly in the mitochondria, but there also exists an alternative synthesis route for CDP-diacylglycerol that takes place in the endoplasmic reticulum. This second route may supplement this pathway. All membrane-localized enzymes are coloured dark green in the image. First, dihydroxyacetone phosphate (or glycerone phosphate) from glycolysis is used by the cytosolic enzyme glycerol-3-phosphate dehydrogenase [NAD(+)] to synthesize sn-glycerol 3-phosphate. Second, the mitochondrial outer membrane enzyme glycerol-3-phosphate acyltransferase esterifies an acyl-group to the sn-1 position of sn-glycerol 3-phosphate to form 1-acyl-sn-glycerol 3-phosphate (lysophosphatidic acid or LPA). Third, the enzyme 1-acyl-sn-glycerol-3-phosphate acyltransferase converts LPA into phosphatidic acid (PA or 1,2-diacyl-sn-glycerol 3-phosphate) by esterifying an acyl-group to the sn-2 position of the glycerol backbone. PA is then transferred to the inner mitochondrial membrane to continue cardiolipin synthesis. Fourth, magnesium-dependent phosphatidate cytidylyltransferase catalyzes the conversion of PA into CDP-diacylglycerol. Fifth, CDP-diacylglycerol--glycerol-3-phosphate 3-phosphatidyltransferase synthesizes phosphatidylglycerophosphate (PGP). Sixth, phosphatidylglycerophosphatase and protein-tyrosine phosphatase dephosphorylates PGP to form phosphatidylglycerol (PG). Last, cardiolipin synthase catalyzes the synthesis of cardiolipin by transferring a phosphatidyl group from a second CDP-diacylglycerol to PG. It requires a divalent metal cation cofactor. Newly synthesized cardiolipins undergo remodeling, a process carried out by the enzyme tafazzin. A mutated tafazzin gene disrupts this post-synthetic remodeling and causes Barth syndrome (BTHS), an X-linked human disease (PMID: 16973164). BTHS patients seem to lack acyl specificity and consequently, many potential cardiolipin species can exist (PMID: 16226238).

## Reactions and transport
1. NADH + Dihydroxyacetone phosphate + Hydrogen Ion => NAD + Glycerol 3-phosphate; enzyme: Glycerol-3-phosphate dehydrogenase [NAD(+)], cytoplasmic (GPD1)
2. Anteisotridecanoyl-CoA + Glycerol 3-phosphate => Coenzyme A + LPA(a-13:0/0:0); enzyme: Glycerol-3-phosphate acyltransferase 1, mitochondrial (GPAM)
3. LPA(a-13:0/0:0) + Isoeicosanoyl-CoA => Coenzyme A + PA(a-13:0/i-20:0); enzyme: 1-acyl-sn-glycerol-3-phosphate acyltransferase epsilon (AGPAT5)
4. Cytidine triphosphate + PA(a-13:0/i-20:0) => CDP-DG(a-13:0/i-20:0) + Pyrophosphate; enzyme: Phosphatidate cytidylyltransferase 2 (CDS2); EC 2.7.7.41
5. CDP-DG(a-13:0/i-20:0) + Glycerol 3-phosphate => Cytidine monophosphate + PGP(a-13:0/i-20:0); enzyme: CDP-diacylglycerol--glycerol-3-phosphate 3-phosphatidyltransferase, mitochondrial (PGS1); EC 2.7.8.5
6. Water + PGP(a-13:0/i-20:0) => PG(a-13:0/i-20:0) + Phosphate; enzyme: Phosphatidylglycerophosphatase and protein-tyrosine phosphatase 1 (PTPMT1)
7. PG(a-13:0/i-20:0) + CDP-DG(i-14:0/a-25:0) => Cytidine monophosphate + CL(a-13:0/i-20:0/i-14:0/a-25:0); enzyme: Cardiolipin synthase (CRLS1)

## Linked pathways
Glycolysis via Dihydroxyacetone phosphate

## Proteins
Phosphatidate cytidylyltransferase 2 (CDS2, O95674); Cardiolipin synthase (CRLS1, Q9UJA2); CDP-diacylglycerol--glycerol-3-phosphate 3-phosphatidyltransferase, mitochondrial (PGS1, Q32NB8); Glycerol-3-phosphate acyltransferase 1, mitochondrial (GPAM, Q9HCL2); Glycerol-3-phosphate dehydrogenase [NAD(+)], cytoplasmic (GPD1, P21695); Phosphatidylglycerophosphatase and protein-tyrosine phosphatase 1 (PTPMT1, Q8WUK0); 1-acyl-sn-glycerol-3-phosphate acyltransferase epsilon (AGPAT5, Q9NUQ2)

## Metabolites
Anteisotridecanoyl-CoA; CDP-DG(a-13:0/i-20:0); CDP-DG(i-14:0/a-25:0); CL(a-13:0/i-20:0/i-14:0/a-25:0); Coenzyme A; Cytidine monophosphate; Cytidine triphosphate; Dihydroxyacetone phosphate; Glycerol 3-phosphate; Hydrogen Ion; Isoeicosanoyl-CoA; LPA(a-13:0/0:0); NAD; NADH; PA(a-13:0/i-20:0); PG(a-13:0/i-20:0); PGP(a-13:0/i-20:0); Phosphate; Pyrophosphate; Water

## References
PMID 16678169, PMID 21173190, PMID 22409430, PMID 18238778, PMID 16460752, PMID 24549054, PMID 7772607, PMID 14702039, PMID 17974005